# 2-Oxocarboxylic acid metabolism - Glaciihabitans sp. INWT7
KEGG pathway gln01210
Organism: Glaciihabitans sp. INWT7 (Prokaryotes > Bacteria > Actinomycetota > Glaciihabitans)
Genes are placed on KEGG's reference pathway by orthology. The organism may not use every step.
Class: Pathway map

2-Oxocarboxylic acids, also called 2-oxo acids and alpha-keto acids, are the most elementary set of metabolites that includes pyruvate (2-oxopropanoate), 2-oxobutanoate, oxaloacetate (2-oxosuccinate) and 2-oxoglutarate. This diagram illustrates the architecture of chain extension and modification reaction modules for 2-oxocarboxylic acids. The chain extension module RM001 is a tricarboxylic pathway where acetyl-CoA derived carbon is used to extend the chain length by one. The chain modification modules RM002 (including RM032) and RM033, together with a reductive amination step (RC00006 or RC00036), generate basic and branched-chain amino acids, respectively. The modification module RM030 is used in the biosynthesis of glucosinolates, a class of plant secondary metabolites, for conversion to oxime followed by addition of thio-glucose moiety. Furthermore, the chain extension from 2-oxoadipate to 2-oxosuberate is followed by coenzyme B biosynthesis in methonogenic archaea.

Valine/isoleucine biosynthesis, pyruvate => valine / 2-oxobutanoate => isoleucine (module M00019, complete in this genome):
(1) Pyruvate => (S)-2-Acetolactate. (S)-2-Acetolactate + CO2 <=> 2 Pyruvate (R00226, EC 2.2.1.6). Catalysed by acetolactate synthase I/II/III large subunit: F1C58_03415; acetolactate synthase I/III small subunit: ilvN (F1C58_03420).
(2) (S)-2-Acetolactate <=> 3-Hydroxy-3-methyl-2-oxobutanoic acid (R05071, EC 1.1.1.86). Catalysed by ketol-acid reductoisomerase: ilvC (F1C58_03425).
(3) 3-Hydroxy-3-methyl-2-oxobutanoic acid => (R)-2,3-Dihydroxy-3-methylbutanoate. (R)-2,3-Dihydroxy-3-methylbutanoate + NADP+ <=> 3-Hydroxy-3-methyl-2-oxobutanoic acid + NADPH + H+ (R04440, EC 1.1.1.86). Catalysed by ketol-acid reductoisomerase: ilvC.
* Alternative to steps 2-3: (S)-2-Acetolactate => (R)-2,3-Dihydroxy-3-methylbutanoate. (R)-2,3-Dihydroxy-3-methylbutanoate + NADP+ <=> (S)-2-Acetolactate + NADPH + H+ (R04439, EC 1.1.1.86). Catalysed by ketol-acid reductoisomerase: ilvC.
(4) (R)-2,3-Dihydroxy-3-methylbutanoate => 3-Methyl-2-oxobutanoic acid. (R)-2,3-Dihydroxy-3-methylbutanoate <=> 3-Methyl-2-oxobutanoic acid + H2O (R04441, EC 4.2.1.9). Catalysed by dihydroxy-acid dehydratase: ilvD (F1C58_03410).
(5) 3-Methyl-2-oxobutanoic acid <=> L-Valine. L-Valine + 2-Oxoglutarate <=> 3-Methyl-2-oxobutanoic acid + L-Glutamate (R01214, EC 2.6.1.42). Catalysed by branched-chain amino acid aminotransferase: F1C58_03735.
(6) New starting compound: 2-Oxobutanoate => (S)-2-Aceto-2-hydroxybutanoate. Pyruvate + 2-Oxobutanoate <=> (S)-2-Aceto-2-hydroxybutanoate + CO2 (R08648, EC 2.2.1.6). Catalysed by acetolactate synthase I/II/III large subunit: F1C58_03415; acetolactate synthase I/III small subunit: ilvN.
(7) (S)-2-Aceto-2-hydroxybutanoate <=> (R)-3-Hydroxy-3-methyl-2-oxopentanoate (R05069, EC 1.1.1.86). Catalysed by ketol-acid reductoisomerase: ilvC.
(8) (R)-3-Hydroxy-3-methyl-2-oxopentanoate => (R)-2,3-Dihydroxy-3-methylpentanoate. (R)-2,3-Dihydroxy-3-methylpentanoate + NADP+ <=> (R)-3-Hydroxy-3-methyl-2-oxopentanoate + NADPH + H+ (R05068, EC 1.1.1.86). Catalysed by ketol-acid reductoisomerase: ilvC.
(9) (R)-2,3-Dihydroxy-3-methylpentanoate => (S)-3-Methyl-2-oxopentanoic acid. (R)-2,3-Dihydroxy-3-methylpentanoate <=> (S)-3-Methyl-2-oxopentanoic acid + H2O (R05070, EC 4.2.1.9). Catalysed by dihydroxy-acid dehydratase: ilvD.
(10) (S)-3-Methyl-2-oxopentanoic acid <=> L-Isoleucine. L-Isoleucine + 2-Oxoglutarate <=> (S)-3-Methyl-2-oxopentanoic acid + L-Glutamate (R02199, EC 2.6.1.42). Catalysed by branched-chain amino acid aminotransferase: F1C58_03735.

Citrate cycle, first carbon oxidation, oxaloacetate => 2-oxoglutarate (module M00010, complete in this genome):
(1) Oxaloacetate + Acetyl-CoA => Citrate. Citrate + CoA <=> Acetyl-CoA + H2O + Oxaloacetate (R00351, EC 2.3.3.1, 2.3.3.5). Catalysed by citrate synthase: F1C58_11925; 2-methylcitrate synthase: F1C58_12995.
(2) Citrate => Isocitrate. Citrate <=> cis-Aconitate + H2O (R01325, EC 4.2.1.3). Catalysed by aconitate hydratase: acnA (F1C58_08510). Then: Isocitrate <=> cis-Aconitate + H2O (R01900, EC 4.2.1.3). Catalysed by aconitate hydratase: acnA. Alternatively: Citrate <=> Isocitrate (R01324, EC 4.2.1.3). Catalysed by aconitate hydratase: acnA.
(3) Isocitrate => 2-Oxoglutarate. Isocitrate + NADP+ <=> Oxalosuccinate + NADPH + H+ (R01899, EC 1.1.1.42). Catalysed by isocitrate dehydrogenase: F1C58_13815. Then: Oxalosuccinate <=> 2-Oxoglutarate + CO2 (R00268, EC 1.1.1.42). Catalysed by isocitrate dehydrogenase: F1C58_13815. Alternatively: Isocitrate + NADP+ <=> 2-Oxoglutarate + CO2 + NADPH + H+ (R00267, EC 1.1.1.42). Catalysed by isocitrate dehydrogenase: F1C58_13815.

Ornithine biosynthesis, glutamate => ornithine (module M00028, complete in this genome):
(1) L-Glutamate => N-Acetyl-L-glutamate. Acetyl-CoA + L-Glutamate <=> CoA + N-Acetyl-L-glutamate (R00259, EC 2.3.1.1). Catalysed by amino-acid N-acetyltransferase: F1C58_14655; glutamate N-acetyltransferase / amino-acid N-acetyltransferase: argJ (F1C58_12925).
(2) N-Acetyl-L-glutamate => N-Acetyl-L-glutamate 5-phosphate. ATP + N-Acetyl-L-glutamate <=> ADP + N-Acetyl-L-glutamate 5-phosphate (R02649, EC 2.7.2.8). Catalysed by acetylglutamate kinase: argB (F1C58_12920).
(3) N-Acetyl-L-glutamate 5-phosphate => N-Acetyl-L-glutamate 5-semialdehyde. N-Acetyl-L-glutamate 5-semialdehyde + Orthophosphate + NADP+ <=> N-Acetyl-L-glutamate 5-phosphate + NADPH + H+ (R03443, EC 1.2.1.38). Catalysed by N-acetyl-gamma-glutamyl-phosphate reductase: F1C58_12930.
(4) N-Acetyl-L-glutamate 5-semialdehyde => N-Acetylornithine. N-Acetylornithine + 2-Oxoglutarate <=> N-Acetyl-L-glutamate 5-semialdehyde + L-Glutamate (R02283, EC 2.6.1.11). Catalysed by acetylornithine/N-succinyldiaminopimelate aminotransferase: F1C58_12915.
(5) N-Acetylornithine => L-Ornithine. N-Acetylornithine + H2O <=> Acetate + L-Ornithine (R00669, EC 3.5.1.16). Catalysed by acetylornithine deacetylase: F1C58_09900. Alternatively: N-Acetylornithine + L-Glutamate <=> L-Ornithine + N-Acetyl-L-glutamate (R02282, EC 2.3.1.35). Catalysed by glutamate N-acetyltransferase / amino-acid N-acetyltransferase: argJ.

Leucine biosynthesis, 2-oxoisovalerate => 2-oxoisocaproate (module M00432, complete in this genome):
(1) 3-Methyl-2-oxobutanoic acid + Acetyl-CoA => alpha-Isopropylmalate. alpha-Isopropylmalate + CoA <=> Acetyl-CoA + 3-Methyl-2-oxobutanoic acid + H2O (R01213, EC 2.3.3.13). Catalysed by 2-isopropylmalate synthase: leuA (F1C58_09105).
(2) alpha-Isopropylmalate => (2R,3S)-3-Isopropylmalate. alpha-Isopropylmalate <=> 2-Isopropylmaleate + H2O (R03968, EC 4.2.1.33). Catalysed by 3-isopropylmalate/(R)-2-methylmalate dehydratase large subunit: leuC (F1C58_11385); 3-isopropylmalate/(R)-2-methylmalate dehydratase small subunit: leuD (F1C58_11380). Then: (2R,3S)-3-Isopropylmalate <=> 2-Isopropylmaleate + H2O (R04001, EC 4.2.1.33). Catalysed by 3-isopropylmalate/(R)-2-methylmalate dehydratase large subunit: leuC; 3-isopropylmalate/(R)-2-methylmalate dehydratase small subunit: leuD.
(3) (2R,3S)-3-Isopropylmalate => 4-Methyl-2-oxopentanoate. (2R,3S)-3-Isopropylmalate + NAD+ <=> (2S)-2-Isopropyl-3-oxosuccinate + NADH + H+ (R04426, EC 1.1.1.85). Catalysed by 3-isopropylmalate dehydrogenase: F1C58_03730. Then: 4-Methyl-2-oxopentanoate + CO2 <=> (2S)-2-Isopropyl-3-oxosuccinate (R01652). Non-enzymatic.

Isoleucine biosynthesis, pyruvate => 2-oxobutanoate (module M00535, partly present):
(1) Pyruvate => (R)-2-Methylmalate. Reaction R07399. No gene is listed for this step.
(2) (R)-2-Methylmalate => 2-Methylmaleate. (R)-2-Methylmalate <=> 2-Methylmaleate + H2O (R03896, EC 4.2.1.35). Catalysed by 3-isopropylmalate/(R)-2-methylmalate dehydratase large subunit: leuC; 3-isopropylmalate/(R)-2-methylmalate dehydratase small subunit: leuD.
(3) 2-Methylmaleate => D-erythro-3-Methylmalate. 2-Methylmaleate + H2O <=> D-erythro-3-Methylmalate (R03898, EC 4.2.1.35). Catalysed by 3-isopropylmalate/(R)-2-methylmalate dehydratase large subunit: leuC; 3-isopropylmalate/(R)-2-methylmalate dehydratase small subunit: leuD.
(4) D-erythro-3-Methylmalate => 2-Oxobutanoate. 2-Oxobutanoate + CO2 + NADH + H+ <=> D-erythro-3-Methylmalate + NAD+ (R00994, EC 1.1.1.85). Catalysed by 3-isopropylmalate dehydrogenase: F1C58_03730.

Further reactions:
* L-Aspartate => 4-Phospho-L-aspartate. ATP + L-Aspartate <=> ADP + 4-Phospho-L-aspartate (R00480, EC 2.7.2.4). Catalysed by aspartate kinase: F1C58_02170.
* 4-Phospho-L-aspartate => L-Aspartate 4-semialdehyde. L-Aspartate 4-semialdehyde + Orthophosphate + NADP+ <=> 4-Phospho-L-aspartate + NADPH + H+ (R02291, EC 1.2.1.11). Catalysed by aspartate-semialdehyde dehydrogenase: F1C58_02175.
* 2-Oxoglutarate => Succinyl-CoA. 2-Oxoglutarate + CoA + NAD+ <=> Succinyl-CoA + CO2 + NADH + H+ (R08549, EC 1.2.1.105). Catalysed by dihydrolipoyl dehydrogenase: lpdA (F1C58_08605); multifunctional 2-oxoglutarate metabolism enzyme: F1C58_05040.
* 2-Oxoadipate => Glutaryl-CoA. 2-Oxoadipate + CoA + NAD+ <=> Glutaryl-CoA + CO2 + NADH + H+ (R01933, EC 1.2.1.-). Catalysed by dihydrolipoyl dehydrogenase: lpdA.
* 2-Oxoadipate <=> L-2-Aminoadipate. L-2-Aminoadipate + 2-Oxoglutarate <=> 2-Oxoadipate + L-Glutamate (R01939, EC 2.6.1.39). Catalysed by 2-aminoadipate transaminase: F1C58_16025.
* Pyruvate => Acetyl-CoA. Pyruvate + CoA + NAD+ <=> Acetyl-CoA + CO2 + NADH + H+ (R00209, EC 1.2.1.104). Catalysed by pyruvate dehydrogenase E1 component: aceE (F1C58_08795); dihydrolipoyl dehydrogenase: lpdA; pyruvate dehydrogenase E2 component (dihydrolipoyllysine-residue acetyltransferase): F1C58_02135, sucB (F1C58_08610).
* 3-Methyl-2-oxobutanoic acid => 2-Methylpropanoyl-CoA. 3-Methyl-2-oxobutanoic acid + CoA + NAD+ <=> 2-Methylpropanoyl-CoA + CO2 + NADH + H+ (R01210, EC 1.2.1.25). Catalysed by 2-oxoisovalerate dehydrogenase E1 component subunit alpha: pdhA (F1C58_13025), F1C58_15925; 2-oxoisovalerate dehydrogenase E1 component subunit beta: F1C58_13030, F1C58_15920; dihydrolipoyl dehydrogenase: lpdA; 2-oxoisovalerate dehydrogenase E2 component (dihydrolipoyl transacylase): F1C58_13035, F1C58_15915; 2-oxoisovalerate dehydrogenase E1 component: F1C58_02130.
* 2-Oxobutanoate <=> (S)-2-Aminobutanoate. (S)-2-Aminobutanoate + 2-Oxoglutarate <=> 2-Oxobutanoate + L-Glutamate (R10991, EC 2.6.1.42). Catalysed by branched-chain amino acid aminotransferase: F1C58_03735.
* (S)-3-Methyl-2-oxopentanoic acid => (S)-2-Methylbutanoyl-CoA. (S)-3-Methyl-2-oxopentanoic acid + CoA + NAD+ <=> (S)-2-Methylbutanoyl-CoA + CO2 + NADH + H+ (R03171, EC 1.2.1.25). Catalysed by 2-oxoisovalerate dehydrogenase E1 component subunit alpha: pdhA, F1C58_15925; 2-oxoisovalerate dehydrogenase E1 component subunit beta: F1C58_13030, F1C58_15920; dihydrolipoyl dehydrogenase: lpdA; 2-oxoisovalerate dehydrogenase E2 component (dihydrolipoyl transacylase): F1C58_13035, F1C58_15915; 2-oxoisovalerate dehydrogenase E1 component: F1C58_02130.
* alpha-Isopropylmalate => (2R,3S)-3-Isopropylmalate. (2R,3S)-3-Isopropylmalate <=> alpha-Isopropylmalate (R10170, EC 4.2.1.33). Catalysed by 3-isopropylmalate/(R)-2-methylmalate dehydratase large subunit: leuC; 3-isopropylmalate/(R)-2-methylmalate dehydratase small subunit: leuD.
* (2R,3S)-3-Isopropylmalate => 4-Methyl-2-oxopentanoate. (2R,3S)-3-Isopropylmalate + NAD+ <=> 4-Methyl-2-oxopentanoate + CO2 + NADH + H+ (R10052, EC 1.1.1.85). Catalysed by 3-isopropylmalate dehydrogenase: F1C58_03730.
* 4-Methyl-2-oxopentanoate <=> L-Leucine. L-Leucine + 2-Oxoglutarate <=> 4-Methyl-2-oxopentanoate + L-Glutamate (R01090, EC 2.6.1.42). Catalysed by branched-chain amino acid aminotransferase: F1C58_03735.
* 4-Methyl-2-oxopentanoate => 3-Methylbutanoyl-CoA. 4-Methyl-2-oxopentanoate + CoA + NAD+ <=> 3-Methylbutanoyl-CoA + CO2 + NADH + H+ (R01651, EC 1.2.1.25). Catalysed by 2-oxoisovalerate dehydrogenase E1 component subunit alpha: pdhA, F1C58_15925; 2-oxoisovalerate dehydrogenase E1 component subunit beta: F1C58_13030, F1C58_15920; dihydrolipoyl dehydrogenase: lpdA; 2-oxoisovalerate dehydrogenase E2 component (dihydrolipoyl transacylase): F1C58_13035, F1C58_15915; 2-oxoisovalerate dehydrogenase E1 component: F1C58_02130.
* L-Alanine <=> Pyruvate. L-Alanine + Glyoxylate <=> Pyruvate + Glycine (R00369, EC 2.6.1.-). Catalysed by 2-aminoadipate transaminase: F1C58_16025.
* 2-(2'-Methylthio)ethylmalic acid <=> 3-(2'-Methylthio)ethylmalic acid (R08620, EC 4.2.1.170). Catalysed by 3-isopropylmalate/(R)-2-methylmalate dehydratase large subunit: leuC.
* Links 2-Oxo-5-methylthiopentanoic acid and Homomethionine. 2-Oxo-5-methylthiopentanoic acid + L-Amino acid <=> Homomethionine + 2-Oxo acid (R08622, EC 2.6.1.-). Catalysed by branched-chain amino acid aminotransferase: F1C58_03735.
* 2-(3'-Methylthio)propylmalic acid <=> 3-(3'-Methylthio)propylmalic acid (R08624, EC 4.2.1.170). Catalysed by 3-isopropylmalate/(R)-2-methylmalate dehydratase large subunit: leuC.
* Links 2-Oxo-6-methylthiohexanoic acid and Dihomomethionine. 2-Oxo-6-methylthiohexanoic acid + L-Amino acid <=> Dihomomethionine + 2-Oxo acid (R08626, EC 2.6.1.-). Catalysed by branched-chain amino acid aminotransferase: F1C58_03735.
* 2-(4'-Methylthio)butylmalic acid <=> 3-(4'-Methylthio)butylmalic acid (R08628, EC 4.2.1.170). Catalysed by 3-isopropylmalate/(R)-2-methylmalate dehydratase large subunit: leuC.
* 2-(5'-Methylthio)pentylmalic acid <=> 3-(5'-Methylthio)pentylmalic acid (R08634, EC 4.2.1.170). Catalysed by 3-isopropylmalate/(R)-2-methylmalate dehydratase large subunit: leuC.
* 2-(6'-Methylthio)hexylmalic acid <=> 3-(6'-Methylthio)hexylmalic acid (R08641, EC 4.2.1.170). Catalysed by 3-isopropylmalate/(R)-2-methylmalate dehydratase large subunit: leuC.
* 2-(7'-Methylthio)heptylmalic acid <=> 3-(7'-Methylthio)heptylmalic acid (R08645, EC 4.2.1.170). Catalysed by 3-isopropylmalate/(R)-2-methylmalate dehydratase large subunit: leuC.

Modules complete in this genome:
* Valine/isoleucine biosynthesis, pyruvate => valine / 2-oxobutanoate => isoleucine (M00019)
* Ornithine biosynthesis, glutamate => ornithine (M00028)
* Citrate cycle, first carbon oxidation, oxaloacetate => 2-oxoglutarate (M00010)
* Citrate cycle, second carbon oxidation, 2-oxoglutarate => oxaloacetate (M00011)
* Leucine biosynthesis, 2-oxoisovalerate => 2-oxoisocaproate (M00432)
* Pyruvate oxidation, pyruvate => acetyl-CoA (M00307)
